One subsystem of bin31_SPAdes_re-assembly_contigs.fa_assembly.RAST.mdl (vicru93/Community-scale-metabolic-modelling-in-AD), a genome-scale metabolic model of an organism or community that the file does not name: 3 reactions and 8 genes.
The model file names no subsystems; reactions are grouped by the subsystem or pathway that their identifiers have in BiGG, VMH, KEGG or MetaCyc, so a group may be only a fragment of its pathway.

reaction | equation | compartment | EC | gene rule | PMID
ATP:thiamine diphosphotransferase | ATP + Thiamin => AMP + TPP + H+ | cytosol | 2.7.6.2 | bin31_SPAdes_re-assembly_contigs.fa_assembly.RAST.CDS.861_mRNA and bin31_SPAdes_re-assembly_contigs.fa_assembly.RAST.CDS.861 | -
1-Deoxy-D-xylulose-5-phosphate pyruvate-lyase (carboxylating) | Pyruvate + H+ + Glyceraldehyde3-phosphate => CO2 + 1-deoxy-D-xylulose5-phosphate | cytosol | 2.2.1.7 | bin31_SPAdes_re-assembly_contigs.fa_assembly.RAST.CDS.2317_mRNA and bin31_SPAdes_re-assembly_contigs.fa_assembly.RAST.CDS.2317 and bin31_SPAdes_re-assembly_contigs.fa_assembly.RAST.CDS.972_mRNA and bin31_SPAdes_re-assembly_contigs.fa_assembly.RAST.CDS.972 | -
ATP:thiamin-phosphate phosphotransferase | ATP + H+ + Thiamine phosphate => ADP + TPP | cytosol | 2.7.4.16 | bin31_SPAdes_re-assembly_contigs.fa_assembly.RAST.CDS.621_mRNA and bin31_SPAdes_re-assembly_contigs.fa_assembly.RAST.CDS.621 | -

Genes: bin31_SPAdes_re-assembly_contigs.fa_assembly.RAST.CDS.861_mRNA, bin31_SPAdes_re-assembly_contigs.fa_assembly.RAST.CDS.861, bin31_SPAdes_re-assembly_contigs.fa_assembly.RAST.CDS.2317_mRNA, bin31_SPAdes_re-assembly_contigs.fa_assembly.RAST.CDS.2317, bin31_SPAdes_re-assembly_contigs.fa_assembly.RAST.CDS.972_mRNA, bin31_SPAdes_re-assembly_contigs.fa_assembly.RAST.CDS.972, bin31_SPAdes_re-assembly_contigs.fa_assembly.RAST.CDS.621_mRNA, bin31_SPAdes_re-assembly_contigs.fa_assembly.RAST.CDS.621

Subsystem: Thiamine metabolism